AGORA2 Klebsiella pneumoniae subsp pneumoniae LZ: Drug metabolism
Organism: Klebsiella pneumoniae subsp pneumoniae LZ
10 reactions and 3 genes.
Reactions are grouped by the subsystem they have in other AGORA2 strains.

1. Glycerone Phosphate Phosphohydrolase (Fostamatinib), periplasmatic
   O2 [periplasm] + R788 (Fostamatinib) [periplasm] → CO2 [periplasm] + H+ [cytoplasm] + phosphate [cytoplasm] + R406 [periplasm]

2. Chloramphenicol Microbiota nitroreduction, periplasmatic
   Chloramphenicol [periplasm] + H+ [cytoplasm] + NADPH [cytoplasm] ⇌ H2O [cytoplasm] + NADP+ [cytoplasm] + Nitrosochloramphenicol [periplasm]

3. Clonazepam Microbiota nitroreduction, periplasmatic
   Clonazepam [periplasm] + 3 H+ [cytoplasm] + 3 NADPH [cytoplasm] ⇌ 7-Aminoclonazepam [periplasm] + 2 H2O [cytoplasm] + 3 NADP+ [cytoplasm]

4. Cytosine Deaminase (5-Fluorocytosine)
   5-Fluorocytosine + H2O + H+ → 5-Fluorouracil + Ammonium  (cytoplasm)
   Genes: 1177153.3.1429.peg or 1177153.3.2460.peg or 1177153.3.279.peg

5. H+/K+ Gastric/Non-Gastric P-ATPase And ABC ATPase, periplasmatic, EC 3.6.3.10, 3.6.3.12
   ATP [cytoplasm] + H2O [cytoplasm] + potassium [periplasm] → ADP [cytoplasm] + H+ [periplasm] + potassium [cytoplasm] + phosphate [cytoplasm]

6. Beta-2-1 fructan degradation, extracellular, periplasmatic
   2 H2O + Kestose (2 fru, 1 glc inulin-type fructo-oligosaccharide) → 2 D-Fructose + D-glucose  (periplasm)

7. Beta-2-1 fructan degradation, extracellular, periplasmatic
   4 H2O + Kestopentaose (4 fru, 1 glc inulin-type fructo-oligosaccharide) → 4 D-Fructose + D-glucose  (periplasm)

8. Beta-2-1 fructan degradation, extracellular, periplasmatic
   3 H2O + Kestotetraose (3 fru, 1 glc inulin-type fructo-oligosaccharide) → 3 D-Fructose + D-glucose  (periplasm)

9. Nitrazepam Microbiota nitroreduction, periplasmatic
   3 H+ [periplasm] + 3 NADPH [cytoplasm] + Nitrazepam, Benzalin, Neozepam [periplasm] ⇌ 7-Amino Nitrozepam [periplasm] + 2 H2O [periplasm] + 3 NADP+ [cytoplasm]

10. NAD(P) transhydrogenase, periplasmatic, EC 1.6.1.1
   2 H+ [periplasm] + NADH [cytoplasm] + NADP+ [cytoplasm] → 2 H+ [cytoplasm] + NAD+ [cytoplasm] + NADPH [cytoplasm]